L-selenocysteine biosynthesis I (bacteria) in an organism or community that the file does not name
Subsystem of Generated by homology with MetaCyc database (JunGeng/Microbiota-D3), a genome-scale metabolic model of an organism or community that the file does not name. It holds 3 reactions and 3 genes.

1. selenide, water dikinase;selenophosphate synthetase (2.7.9.3-RXN), EC 2.7.9.3
   ATP + selenide + H2O => AMP + phosphate + selenophosphate  (system)
   Genes: WP_081459677.1

2. selenocysteine synthase (2.9.1.1-RXN), EC 2.9.1.1
   L-seryl-SEC-tRNAs + selenophosphate => Charged-SEC-tRNAs + phosphate  (system)
   Genes: WP_003497884.1

3. seryl-tRNAsec synthetase;L-serine:tRNASec ligase (AMP-forming) (RXN0-2161), EC 6.1.1.11
   ATP + L-serine + ALA-tRNAs => AMP + L-seryl-SEC-tRNAs + diphosphate  (system)
   Genes: WP_003504197.1